Biosynthesis of secondary metabolites - Lacinutrix sp. 5H-3-7-4 (part 2 of 2)
KEGG pathway lan01110
Organism: Lacinutrix sp. 5H-3-7-4 (Prokaryotes > Bacteria > Bacteroidota > Lacinutrix)
Genes are placed on KEGG's reference pathway by orthology. The organism may not use every step.
Only part of this genome's gene assignments is listed here.

## Further reactions
* Anthraniloyl-CoA <=> 2-Methylquinolin-4-ol. Anthraniloyl-CoA + 2 Malonyl-CoA <=> 2-Methylquinolin-4-ol + 3 CO2 + 3 CoA (R12049, EC 2.3.1.-). Catalysed by acyl carrier protein: Lacal_0953.
* Indoleglycerol phosphate <=> Indole. Indoleglycerol phosphate <=> Indole + D-Glyceraldehyde 3-phosphate (R02340, EC 4.2.1.20). Catalysed by tryptophan synthase alpha chain: Lacal_1733; tryptophan synthase beta chain: Lacal_1734.
* L-Methionine <=> S-Adenosyl-L-methionine. Orthophosphate + Diphosphate + S-Adenosyl-L-methionine <=> ATP + L-Methionine + H2O (R00177, EC 2.5.1.6). Catalysed by S-adenosylmethionine synthetase: Lacal_0467.
* Canthaxanthin <=> Phoenicoxanthin. Canthaxanthin + 2 Reduced ferredoxin + H+ + Oxygen <=> Phoenicoxanthin + 2 Oxidized ferredoxin + H2O (R07568, EC 1.14.15.24). Catalysed by beta-carotene 3-hydroxylase: Lacal_0057.
* Phoenicoxanthin <=> Astaxanthin. Phoenicoxanthin + 2 Reduced ferredoxin + H+ + Oxygen <=> Astaxanthin + 2 Oxidized ferredoxin + H2O (R07572, EC 1.14.15.24). Catalysed by beta-carotene 3-hydroxylase: Lacal_0057.
* L-Arogenate <=> L-Phenylalanine. L-Arogenate <=> L-Phenylalanine + H2O + CO2 (R00691, EC 4.2.1.51). Catalysed by prephenate dehydratase: Lacal_0458.
* L-Histidine => Hercynine. L-Histidine + 3 S-Adenosyl-L-methionine + H+ <=> Hercynine + 3 S-Adenosyl-L-homocysteine (R01169, EC 2.1.1.44). Catalysed by L-histidine Nalpha-methyltransferase: Lacal_2554.
* trans,trans-Farnesyl diphosphate <=> di-trans,poly-cis-Undecaprenyl diphosphate. trans,trans-Farnesyl diphosphate + 8 Isopentenyl diphosphate <=> di-trans,poly-cis-Undecaprenyl diphosphate + 8 Diphosphate (R06447, EC 2.5.1.31). Catalysed by undecaprenyl diphosphate synthase: Lacal_1411.
* trans,trans-Farnesyl diphosphate <=> all-trans-Octaprenyl diphosphate. trans,trans-Farnesyl diphosphate + 5 Isopentenyl diphosphate <=> all-trans-Octaprenyl diphosphate + 5 Diphosphate (R09248, EC 2.5.1.90). Catalysed by octaprenyl-diphosphate synthase: Lacal_0447.
* Acyl-carrier protein + Malonyl-CoA <=> Malonyl-[acyl-carrier protein]. Malonyl-CoA + Acyl-carrier protein <=> CoA + Malonyl-[acyl-carrier protein] (R01626, EC 2.3.1.39). Catalysed by [acyl-carrier-protein] S-malonyltransferase: Lacal_1487.
* Acetyl-CoA <=> Malonyl-CoA. ATP + Acetyl-CoA + HCO3- <=> ADP + Orthophosphate + Malonyl-CoA (R00742, EC 6.4.1.2). Catalysed by acetyl-CoA carboxylase, biotin carboxylase subunit: Lacal_0962; acetyl-CoA carboxylase carboxyl transferase subunit alpha: Lacal_0043; acetyl-CoA carboxylase carboxyl transferase subunit beta: Lacal_0529; acetyl-CoA carboxylase biotin carboxyl carrier protein: Lacal_0963.
* Acetaldehyde <=> Acetate. Acetaldehyde + NAD+ + H2O <=> Acetate + NADH + H+ (R00710, EC 1.2.1.3). Catalysed by aldehyde dehydrogenase (NAD+): Lacal_2297.
* Acetate <=> Acetyl-CoA. ATP + Acetate + CoA <=> AMP + Diphosphate + Acetyl-CoA (R00235, EC 6.2.1.1). Catalysed by acetyl-CoA synthetase: Lacal_2775.
* Propanoyl-CoA + Acetyl-CoA <=> 2-Methylacetoacetyl-CoA. Propanoyl-CoA + Acetyl-CoA <=> CoA + 2-Methylacetoacetyl-CoA (R00927, EC 2.3.1.16). Catalysed by acetyl-CoA acyltransferase: Lacal_1968.
* Acetaldehyde <=> Acetate. Acetaldehyde + NADP+ + H2O <=> Acetate + NADPH + H+ (R00711, EC 1.2.1.-). Catalysed by aldehyde dehydrogenase: Lacal_2209.
* Malonyl-CoA <=> Dodecanoyl-[acyl-carrier protein]. Malonyl-CoA + Acetyl-CoA <=> Dodecanoyl-[acyl-carrier protein] (R11671). Catalysed by 3-oxoacyl-[acyl-carrier protein] reductase: Lacal_1458, Lacal_1689, Lacal_2069, Lacal_2159, Lacal_2426; enoyl-[acyl-carrier protein] reductase I: Lacal_2960; [acyl-carrier-protein] S-malonyltransferase: Lacal_1487.
* L-Aspartate <=> Oxaloacetate. L-Aspartate + 2-Oxoglutarate <=> Oxaloacetate + L-Glutamate (R00355, EC 2.6.1.1). Catalysed by aspartate aminotransferase: Lacal_0518, Lacal_1435.
* Oxaloacetate <=> Phosphoenolpyruvate. ATP + Oxaloacetate <=> ADP + Phosphoenolpyruvate + CO2 (R00341, EC 4.1.1.49). Catalysed by phosphoenolpyruvate carboxykinase (ATP): Lacal_1277.
* Pyruvate <=> Phosphoenolpyruvate. ATP + Pyruvate + H2O <=> AMP + Phosphoenolpyruvate + Orthophosphate (R00199, EC 2.7.9.2). Catalysed by pyruvate, water dikinase: Lacal_2456.
* Pyruvate <=> Phosphoenolpyruvate. ATP + Pyruvate <=> ADP + Phosphoenolpyruvate (R00200, EC 2.7.1.40). Catalysed by pyruvate kinase: Lacal_0957.
* Pyruvate <=> Acetyl-CoA. Pyruvate + CoA + NAD+ <=> Acetyl-CoA + CO2 + NADH + H+ (R00209, EC 1.2.1.104). Catalysed by pyruvate dehydrogenase E1 component subunit alpha: Lacal_1686; pyruvate dehydrogenase E1 component subunit beta: Lacal_1477; dihydrolipoyl dehydrogenase: Lacal_2231, Lacal_2688; pyruvate dehydrogenase E2 component (dihydrolipoyllysine-residue acetyltransferase): Lacal_1687.
* Sinapyl alcohol <=> Syringyl lignin (R03919, EC 1.11.1.21). Catalysed by catalase-peroxidase: Lacal_2205.
* Dopamine <=> 3,4-Dihydroxyphenylacetaldehyde. Dopamine + H2O + Oxygen <=> 3,4-Dihydroxyphenylacetaldehyde + Ammonia + Hydrogen peroxide (R04300, EC 1.4.3.4). Catalysed by monoamine oxidase: Lacal_2708.
* L-Tyrosine <=> 3-(4-Hydroxyphenyl)pyruvate. L-Tyrosine + 2-Oxoglutarate <=> 3-(4-Hydroxyphenyl)pyruvate + L-Glutamate (R00734, EC 2.6.1.1, 2.6.1.9). Catalysed by aspartate aminotransferase: Lacal_0518, Lacal_1435; histidinol-phosphate aminotransferase: Lacal_2431.
* Coniferyl alcohol <=> Guaiacyl lignin (R02596, EC 1.11.1.21). Catalysed by catalase-peroxidase: Lacal_2205.
* 4-Coumaryl alcohol <=> p-Hydroxyphenyl lignin (R04007, EC 1.11.1.21). Catalysed by catalase-peroxidase: Lacal_2205.
* all-trans-Neurosporene <=> beta-Zeacarotene (R04801, EC 5.5.1.19). Catalysed by lycopene beta-cyclase: Lacal_0058.
* Dimethylallyl diphosphate <=> tRNA containing 6-isopentenyladenosine. Dimethylallyl diphosphate + tRNA adenine <=> Diphosphate + tRNA containing 6-isopentenyladenosine (R01122, EC 2.5.1.75). Catalysed by tRNA dimethylallyltransferase: Lacal_2952.
* Menaquinol <=> 2,3-Epoxymenaquinone. 2,3-Epoxymenaquinone + Gla protein + H2O <=> Menaquinol + Gla protein precursor + CO2 + Oxygen (R09991, EC 4.1.1.90). Catalysed by vitamin K-dependent gamma-carboxylase: Lacal_0765.
* Phylloquinol <=> Vitamin K1 epoxide. Gla protein + Vitamin K1 epoxide + H2O <=> Gla protein precursor + Phylloquinol + CO2 + Oxygen (R05144, EC 4.1.1.90). Catalysed by vitamin K-dependent gamma-carboxylase: Lacal_0765.
* L-Valine <=> 3-Methyl-2-oxobutanoic acid. L-Valine + H2O + NAD+ <=> 3-Methyl-2-oxobutanoic acid + Ammonia + NADH + H+ (R01434, EC 1.4.1.9). Catalysed by leucine dehydrogenase: Lacal_1929.
* L-Isoleucine <=> (S)-3-Methyl-2-oxopentanoic acid. L-Isoleucine + NAD+ + H2O <=> (S)-3-Methyl-2-oxopentanoic acid + Ammonia + NADH + H+ (R02196, EC 1.4.1.9). Catalysed by leucine dehydrogenase: Lacal_1929.
* 2-Oxoglutarate <=> Succinyl-CoA. 2-Oxoglutarate + CoA + NAD+ <=> Succinyl-CoA + CO2 + NADH + H+ (R08549, EC 1.2.1.105). Catalysed by 2-oxoglutarate dehydrogenase E1 component: Lacal_0723; dihydrolipoyl dehydrogenase: Lacal_2231, Lacal_2688; 2-oxoglutarate dehydrogenase E2 component (dihydrolipoamide succinyltransferase): Lacal_0179, Lacal_0721, Lacal_1628.
* L-Glutamate <=> 2-Oxoglutarate. 2 L-Glutamate + NADP+ <=> L-Glutamine + 2-Oxoglutarate + NADPH + H+ (R00114, EC 1.4.1.13). Catalysed by glutamate synthase (NADPH) large chain: Lacal_0603; glutamate synthase (NADPH) small chain: Lacal_0604.
* L-Glutamate <=> L-Glutamyl 5-phosphate. ATP + L-Glutamate <=> ADP + L-Glutamyl 5-phosphate (R00239, EC 2.7.2.11). Catalysed by glutamate 5-kinase: Lacal_0538.
* N-Acetyl-L-glutamate <=> N-Acetyl-L-glutamate 5-phosphate. ATP + N-Acetyl-L-glutamate <=> ADP + N-Acetyl-L-glutamate 5-phosphate (R02649, EC 2.7.2.8). Catalysed by acetylglutamate kinase: Lacal_0607.
* Uroporphyrinogen I <=> Coproporphyrinogen I. Uroporphyrinogen I <=> Coproporphyrinogen I + 4 CO2 (R04972, EC 4.1.1.37). Catalysed by uroporphyrinogen decarboxylase: Lacal_1114.
* Protoporphyrin <=> Magnesium protoporphyrin. ATP + Protoporphyrin + Magnesium cation + H2O <=> ADP + Orthophosphate + Magnesium protoporphyrin + 2 H+ (R03877, EC 6.6.1.1). Catalysed by magnesium chelatase subunit I: Lacal_1962.
* Heme <=> Heme O. Heme + H2O + trans,trans-Farnesyl diphosphate <=> Heme O + Diphosphate (R07411, EC 2.5.1.141). Catalysed by heme o synthase: Lacal_1383.
* Heme O <=> Heme A. Heme O + H2O + 2 Acceptor <=> Heme A + 2 Reduced acceptor (R07412, EC 1.17.99.9). Catalysed by heme a synthase: Lacal_0229.
* 3-Phospho-D-glycerate <=> 3-Phospho-D-glyceroyl phosphate. ATP + 3-Phospho-D-glycerate <=> ADP + 3-Phospho-D-glyceroyl phosphate (R01512, EC 2.7.2.3). Catalysed by phosphoglycerate kinase: Lacal_1017.
* 3-Phospho-D-glycerate <=> 3-Phosphonooxypyruvate. 3-Phospho-D-glycerate + NAD+ <=> 3-Phosphonooxypyruvate + NADH + H+ (R01513, EC 1.1.1.95). Catalysed by D-3-phosphoglycerate dehydrogenase / 2-oxoglutarate reductase: Lacal_0773, Lacal_2393.
* L-Serine <=> Pyruvate. L-Serine <=> Pyruvate + Ammonia (R00220, EC 4.3.1.17, 4.3.1.19). Catalysed by L-serine dehydratase: Lacal_2301; threonine dehydratase: Lacal_0614.
* L-Serine <=> O-Phospho-L-serine. O-Phospho-L-serine + H2O <=> L-Serine + Orthophosphate (R00582, EC 3.1.3.3). Catalysed by phosphoserine phosphatase: Lacal_2571.
* O-Phospho-L-serine <=> 3-Phosphonooxypyruvate. O-Phospho-L-serine + 2-Oxoglutarate <=> 3-Phosphonooxypyruvate + L-Glutamate (R04173, EC 2.6.1.52). Catalysed by phosphoserine aminotransferase: Lacal_2394.
* L-Serine <=> L-Cysteine. L-Serine + Hydrogen sulfide <=> L-Cysteine + H2O (R00891, EC 4.2.1.22). Catalysed by cystathionine beta-synthase: Lacal_1808, Lacal_2360.
* L-Serine <=> L-Cystathionine. L-Serine + L-Homocysteine <=> L-Cystathionine + H2O (R01290, EC 4.2.1.22). Catalysed by cystathionine beta-synthase: Lacal_1808, Lacal_2360.
* L-Cystathionine <=> L-Cysteine. L-Cystathionine + H2O <=> L-Cysteine + Ammonia + 2-Oxobutanoate (R01001, EC 4.4.1.1). Catalysed by cystathionine gamma-lyase: Lacal_0860.
* L-Cystathionine <=> L-Homocysteine. L-Cystathionine + H2O <=> L-Homocysteine + Ammonia + Pyruvate (R01286, EC 4.4.1.13). Catalysed by cysteine-S-conjugate beta-lyase: Lacal_2186.
* 2-(2'-Methylthio)ethylmalic acid <=> 3-(2'-Methylthio)ethylmalic acid (R08620, EC 4.2.1.170). Catalysed by 3-isopropylmalate/(R)-2-methylmalate dehydratase large subunit: Lacal_0596.
* 2-Oxo-5-methylthiopentanoic acid <=> Homomethionine. 2-Oxo-5-methylthiopentanoic acid + L-Amino acid <=> Homomethionine + 2-Oxo acid (R08622, EC 2.6.1.-). Catalysed by branched-chain amino acid aminotransferase: Lacal_0261, Lacal_1629, Lacal_2147.
* D-Glycerate <=> 2-Phospho-D-glycerate. D-Glycerate + ATP <=> 2-Phospho-D-glycerate + ADP (R08572, EC 2.7.1.165). Catalysed by glycerate 2-kinase: Lacal_1581.
* 2-Phospho-D-glycerate <=> Phosphoenolpyruvate. 2-Phospho-D-glycerate <=> Phosphoenolpyruvate + H2O (R00658, EC 4.2.1.11). Catalysed by enolase 1/2/3: Lacal_0382.
* 2-Phospho-D-glycerate <=> 3-Phospho-D-glycerate (R01518, EC 5.4.2.11, 5.4.2.12). Catalysed by 2,3-bisphosphoglycerate-dependent phosphoglycerate mutase: Lacal_2940; 2,3-bisphosphoglycerate-independent phosphoglycerate mutase: Lacal_0497.
* Ammonia <=> L-Glutamine. L-Glutamine + H2O <=> L-Glutamate + Ammonia (R00256, EC 3.5.1.2, 6.3.5.5). Catalysed by glutaminase: Lacal_2382; carbamoyl-phosphate synthase large subunit: Lacal_2005; carbamoyl-phosphate synthase small subunit: Lacal_0383.
* L-Proline <=> (S)-1-Pyrroline-5-carboxylate. L-Proline + NAD+ <=> (S)-1-Pyrroline-5-carboxylate + NADH + H+ (R01248, EC 1.5.1.2). Catalysed by pyrroline-5-carboxylate reductase: Lacal_0537, Lacal_0610.
* L-Proline <=> (S)-1-Pyrroline-5-carboxylate. L-Proline + NADP+ <=> (S)-1-Pyrroline-5-carboxylate + NADPH + H+ (R01251, EC 1.5.1.2). Catalysed by pyrroline-5-carboxylate reductase: Lacal_0537, Lacal_0610.
* L-Proline <=> (S)-1-Pyrroline-5-carboxylate. L-Proline + Quinone <=> (S)-1-Pyrroline-5-carboxylate + Hydroquinone (R01253, EC 1.5.5.2). Catalysed by proline dehydrogenase: Lacal_2410.
* Links D-Glyceraldehyde and D-Glycerate. D-Glyceraldehyde + NAD+ + H2O <=> D-Glycerate + NADH + H+ (R01752, EC 1.2.1.3). Catalysed by aldehyde dehydrogenase (NAD+): Lacal_2297.
* CDP-diacylglycerol <=> Phosphatidylserine. CDP-diacylglycerol + L-Serine <=> CMP + Phosphatidylserine (R01800, EC 2.7.8.8). Catalysed by CDP-diacylglycerol---serine O-phosphatidyltransferase: Lacal_0097.
* Phosphatidylserine <=> Phosphatidylethanolamine. Phosphatidylserine <=> Phosphatidylethanolamine + CO2 (R02055, EC 4.1.1.65). Catalysed by phosphatidylserine decarboxylase: Lacal_1702.
* Phosphatidate <=> CDP-diacylglycerol. CTP + Phosphatidate <=> Diphosphate + CDP-diacylglycerol (R01799, EC 2.7.7.41). Catalysed by phosphatidate cytidylyltransferase: Lacal_1703.
* Phosphatidate <=> 1-Acyl-sn-glycerol 3-phosphate. Phosphatidate + CoA <=> 1-Acyl-sn-glycerol 3-phosphate + Acyl-CoA (R02241, EC 2.3.1.51). Catalysed by 1-acyl-sn-glycerol-3-phosphate acyltransferase: Lacal_1086, Lacal_1134.
* 1,2-Diacyl-sn-glycerol <=> Phosphatidate. ATP + 1,2-Diacyl-sn-glycerol <=> ADP + Phosphatidate (R02240, EC 2.7.1.107). Catalysed by diacylglycerol kinase (ATP): Lacal_2202.
* Phosphatidylcholine <=> (9Z,12Z,15Z)-Octadecatrienoic acid. Phosphatidylcholine + H2O <=> 1-Acyl-sn-glycero-3-phosphocholine + (9Z,12Z,15Z)-Octadecatrienoic acid (R07859, EC 3.1.1.4). Catalysed by phospholipase A1/A2: Lacal_2817.
* Phosphatidylcholine <=> (9Z,12Z,15Z)-Octadecatrienoic acid. Phosphatidylcholine + H2O <=> 2-Acyl-sn-glycero-3-phosphocholine + (9Z,12Z,15Z)-Octadecatrienoic acid (R07860, EC 3.1.1.32). Catalysed by phospholipase A1/A2: Lacal_2817.
* ADP <=> ATP. ATP + NDP <=> ADP + Nucleoside triphosphate (R00331, EC 2.7.4.6). Catalysed by nucleoside-diphosphate kinase: Lacal_1858.
* L-Ornithine <=> L-Glutamate 5-semialdehyde. L-Ornithine + 2-Oxoglutarate <=> L-Glutamate 5-semialdehyde + L-Glutamate (R00667, EC 2.6.1.13). Catalysed by ornithine--oxo-acid transaminase: Lacal_2744.
* L-Glutamate 5-semialdehyde <=> L-Glutamyl 5-phosphate. L-Glutamate 5-semialdehyde + Orthophosphate + NADP+ <=> L-Glutamyl 5-phosphate + NADPH + H+ (R03313, EC 1.2.1.41). Catalysed by glutamate-5-semialdehyde dehydrogenase: Lacal_0539.
* N-Acetyl-L-glutamate 5-semialdehyde <=> N-Acetyl-L-glutamate 5-phosphate. N-Acetyl-L-glutamate 5-semialdehyde + Orthophosphate + NADP+ <=> N-Acetyl-L-glutamate 5-phosphate + NADPH + H+ (R03443, EC 1.2.1.38). Catalysed by N-acetyl-gamma-glutamyl-phosphate reductase: Lacal_0611.
* sn-Glycerol 3-phosphate <=> Glycerone phosphate. sn-Glycerol 3-phosphate + NAD+ <=> Glycerone phosphate + NADH + H+ (R00842, EC 1.1.1.94). Catalysed by glycerol-3-phosphate dehydrogenase (NAD(P)+): Lacal_0872.
* sn-Glycerol 3-phosphate <=> Glycerone phosphate. sn-Glycerol 3-phosphate + NADP+ <=> Glycerone phosphate + NADPH + H+ (R00844, EC 1.1.1.94). Catalysed by glycerol-3-phosphate dehydrogenase (NAD(P)+): Lacal_0872.
* D-Ribulose 5-phosphate <=> D-Xylulose 5-phosphate (R01529, EC 5.1.3.1). Catalysed by ribulose-phosphate 3-epimerase: Lacal_0541.
* 2-Polyprenyl-6-methoxy-1,4-benzoquinone <=> 2-Polyprenyl-3-methyl-6-methoxy-1,4-benzoquinone. 2-Polyprenyl-6-methoxy-1,4-benzoquinone + S-Adenosyl-L-methionine <=> 2-Polyprenyl-3-methyl-6-methoxy-1,4-benzoquinone + S-Adenosyl-L-homocysteine (R08774). Catalysed by demethylmenaquinone methyltransferase / 2-methoxy-6-polyprenyl-1,4-benzoquinol methylase: Lacal_0522.
* D-Fructose 6-phosphate <=> D-Fructose 1,6-bisphosphate. ATP + D-Fructose 6-phosphate <=> ADP + D-Fructose 1,6-bisphosphate (R00756, EC 2.7.1.11). Catalysed by 6-phosphofructokinase 1: Lacal_2588.
* D-Fructose 1,6-bisphosphate <=> Glycerone phosphate + D-Glyceraldehyde 3-phosphate (R01068, EC 4.1.2.13). Catalysed by fructose-bisphosphate aldolase, class II: Lacal_0526.
* D-Glyceraldehyde 3-phosphate <=> Glycerone phosphate (R01015, EC 5.3.1.1). Catalysed by triosephosphate isomerase (TIM): Lacal_0332.
* D-Glyceraldehyde 3-phosphate <=> 3-Phospho-D-glyceroyl phosphate. D-Glyceraldehyde 3-phosphate + Orthophosphate + NAD+ <=> 3-Phospho-D-glyceroyl phosphate + NADH + H+ (R01061, EC 1.2.1.12). Catalysed by glyceraldehyde 3-phosphate dehydrogenase (phosphorylating): Lacal_0011, Lacal_1444, Lacal_2587.
* D-Glyceraldehyde 3-phosphate + D-Fructose 6-phosphate <=> D-Erythrose 4-phosphate + D-Xylulose 5-phosphate. D-Fructose 6-phosphate + D-Glyceraldehyde 3-phosphate <=> D-Erythrose 4-phosphate + D-Xylulose 5-phosphate (R01067, EC 2.2.1.1). Catalysed by transketolase: Lacal_0047, Lacal_0048.
* D-Glyceraldehyde 3-phosphate + Sedoheptulose 7-phosphate <=> D-Xylulose 5-phosphate + D-Ribose 5-phosphate. Sedoheptulose 7-phosphate + D-Glyceraldehyde 3-phosphate <=> D-Ribose 5-phosphate + D-Xylulose 5-phosphate (R01641, EC 2.2.1.1). Catalysed by transketolase: Lacal_0047, Lacal_0048.
* D-Ribose 5-phosphate <=> 5-Phospho-alpha-D-ribose 1-diphosphate. ATP + D-Ribose 5-phosphate <=> AMP + 5-Phospho-alpha-D-ribose 1-diphosphate (R01049, EC 2.7.6.1). Catalysed by ribose-phosphate pyrophosphokinase: Lacal_0759.
* D-Ribose 5-phosphate <=> D-Ribulose 5-phosphate (R01056, EC 5.3.1.6). Catalysed by ribose 5-phosphate isomerase B: Lacal_1001.
* D-Glyceraldehyde 3-phosphate + Sedoheptulose 7-phosphate <=> D-Erythrose 4-phosphate + D-Fructose 6-phosphate. Sedoheptulose 7-phosphate + D-Glyceraldehyde 3-phosphate <=> D-Erythrose 4-phosphate + D-Fructose 6-phosphate (R08575, EC 2.2.1.2). Catalysed by transaldolase: Lacal_2924.
* D-Fructose 6-phosphate <=> D-Fructose 1,6-bisphosphate. D-Fructose 1,6-bisphosphate + H2O <=> D-Fructose 6-phosphate + Orthophosphate (R00762, EC 3.1.3.11). Catalysed by fructose-1,6-bisphosphatase I: Lacal_0782.
* 2-Oxoadipate <=> Glutaryl-CoA. 2-Oxoadipate + CoA + NAD+ <=> Glutaryl-CoA + CO2 + NADH + H+ (R01933, EC 1.2.1.-). Catalysed by dihydrolipoyl dehydrogenase: Lacal_2231, Lacal_2688; 2-oxoglutarate dehydrogenase E2 component (dihydrolipoamide succinyltransferase): Lacal_0179, Lacal_0721, Lacal_1628.
* Glutaryl-CoA <=> Crotonoyl-CoA. Glutaryl-CoA + Electron-transferring flavoprotein <=> Crotonoyl-CoA + Reduced electron-transferring flavoprotein + CO2 (R02488, EC 1.3.8.6). Catalysed by glutaryl-CoA dehydrogenase: Lacal_1302.
* Indole <=> L-Tryptophan. L-Serine + Indole <=> L-Tryptophan + H2O (R00674, EC 4.2.1.20). Catalysed by tryptophan synthase alpha chain: Lacal_1733; tryptophan synthase beta chain: Lacal_1734.
* L-Arginine <=> Agmatine. L-Arginine <=> Agmatine + CO2 (R00566, EC 4.1.1.19). Catalysed by arginine decarboxylase: Lacal_0654.
* Agmatine <=> Putrescine. Agmatine + H2O <=> Putrescine + Urea (R01157, EC 3.5.3.11). Catalysed by agmatinase: Lacal_0653.
* N1-(3-Aminopropyl)agmatine <=> Spermidine. N1-(3-Aminopropyl)agmatine + H2O <=> Spermidine + Urea (R10347, EC 3.5.3.24). Catalysed by N1-aminopropylagmatine ureohydrolase: Lacal_0653.
* Prephenate <=> 3-(4-Hydroxyphenyl)pyruvate. Prephenate + NAD+ <=> 3-(4-Hydroxyphenyl)pyruvate + CO2 + NADH + H+ (R01728, EC 1.3.1.12). Catalysed by prephenate dehydrogenase: Lacal_0456.
* Isocitrate <=> Oxalosuccinate. Isocitrate + NADP+ <=> Oxalosuccinate + NADPH + H+ (R01899, EC 1.1.1.42). Catalysed by isocitrate dehydrogenase: Lacal_0021.
* Oxalosuccinate <=> 2-Oxoglutarate. Oxalosuccinate <=> 2-Oxoglutarate + CO2 (R00268, EC 1.1.1.42). Catalysed by isocitrate dehydrogenase: Lacal_0021.
* (S)-Malate <=> Oxaloacetate. (S)-Malate + Quinone <=> Oxaloacetate + Hydroquinone (R00361, EC 1.1.5.4). Catalysed by malate dehydrogenase (quinone): Lacal_2939.
* (S)-Malate <=> Fumarate. (S)-Malate <=> Fumarate + H2O (R01082, EC 4.2.1.2). Catalysed by fumarate hydratase, class II: Lacal_2348.
* D-Glucose 1-phosphate <=> alpha-D-Glucose 6-phosphate (R00959, EC 5.4.2.2). Catalysed by phosphoglucomutase: Lacal_1990.
* alpha-D-Glucose 6-phosphate <=> beta-D-Glucose 6-phosphate (R02739, EC 5.3.1.9). Catalysed by glucose-6-phosphate isomerase: Lacal_0808.
* alpha-D-Glucose 6-phosphate <=> beta-D-Fructose 6-phosphate (R02740, EC 5.3.1.9). Catalysed by glucose-6-phosphate isomerase: Lacal_0808.
* alpha-D-Glucose 6-phosphate <=> D-Fructose 6-phosphate (R13199, EC 5.3.1.9). Catalysed by glucose-6-phosphate isomerase: Lacal_0808.
* D-Glucose 1-phosphate <=> D-Glucose 6-phosphate (R08639, EC 5.4.2.2). Catalysed by phosphoglucomutase: Lacal_1990.
* D-Glucose 6-phosphate <=> D-Fructose 6-phosphate (R00771, EC 5.3.1.9). Catalysed by glucose-6-phosphate isomerase: Lacal_0808.
* Starch <=> Maltose + Dextrin. Starch <=> Dextrin + Maltose (R02112, EC 3.2.1.1). Catalysed by alpha-amylase: Lacal_0668.
* Maltodextrin <=> Maltose. Maltodextrin + H2O <=> Maltose (R11262, EC 3.2.1.1). Catalysed by alpha-amylase: Lacal_0668.
* Succinate <=> Succinyl-CoA. ATP + Succinate + CoA <=> ADP + Orthophosphate + Succinyl-CoA (R00405, EC 6.2.1.5). Catalysed by succinyl-CoA synthetase alpha subunit: Lacal_2424; succinyl-CoA synthetase beta subunit: Lacal_0242.
* Succinate <=> Fumarate. Quinone + Succinate <=> Hydroquinone + Fumarate (R02164, EC 1.3.5.1). Catalysed by succinate dehydrogenase flavoprotein subunit: Lacal_1200; succinate dehydrogenase iron-sulfur subunit: Lacal_1201.
* L-Threonine <=> Glycine. L-Threonine <=> Glycine + Acetaldehyde (R00751, EC 4.1.2.48). Catalysed by threonine aldolase: Lacal_2356.
* L-Threonine <=> 2-Oxobutanoate. L-Threonine <=> 2-Oxobutanoate + Ammonia (R00996, EC 4.3.1.19). Catalysed by threonine dehydratase: Lacal_0614.
* Links Echinenone and 3'-Hydroxyechinenone. Echinenone + 2 Reduced ferredoxin + H+ + Oxygen <=> 3'-Hydroxyechinenone + 2 Oxidized ferredoxin + H2O (R07561, EC 1.14.15.24). Catalysed by beta-carotene 3-hydroxylase: Lacal_0057.
* Links 3'-Hydroxyechinenone and Adonixanthin. 3'-Hydroxyechinenone + 2 Reduced ferredoxin + H+ + Oxygen <=> Adonixanthin + 2 Oxidized ferredoxin + H2O (R07569, EC 1.14.15.24). Catalysed by beta-carotene 3-hydroxylase: Lacal_0057.
* Echinenone <=> 3-Hydroxyechinenone. Echinenone + 2 Reduced ferredoxin + H+ + Oxygen <=> 3-Hydroxyechinenone + 2 Oxidized ferredoxin + H2O (R07562, EC 1.14.15.24). Catalysed by beta-carotene 3-hydroxylase: Lacal_0057.
* 3-Hydroxyechinenone <=> Adonixanthin. 3-Hydroxyechinenone + 2 Reduced ferredoxin + H+ + Oxygen <=> Adonixanthin + 2 Oxidized ferredoxin + H2O (R07570, EC 1.14.15.24). Catalysed by beta-carotene 3-hydroxylase: Lacal_0057.
* Penicillin <=> Penicilloic acid. Penicillin + H2O <=> Penicilloic acid (R06363, EC 3.5.2.6). Catalysed by beta-lactamase class A: Lacal_2453.
* Fe-coproporphyrin III <=> Coproporphyrin III. Fe-coproporphyrin III + 2 H+ <=> Coproporphyrin III + Fe2+ (R11329, EC 4.99.1.9). Catalysed by protoporphyrin/coproporphyrin ferrochelatase: Lacal_1120.
* Aminofructose 6-phosphate <=> Iminoerythrose 4-phosphate. Aminofructose 6-phosphate + D-Ribose 5-phosphate <=> Iminoerythrose 4-phosphate + Sedoheptulose 7-phosphate (R06590, EC 2.2.1.1). Catalysed by transketolase: Lacal_0047, Lacal_0048.
* AMP <=> ADP. ATP + AMP <=> 2 ADP (R00127, EC 2.7.4.3). Catalysed by adenylate kinase: Lacal_1511.
* IMP <=> 1-(5'-Phosphoribosyl)-5-formamido-4-imidazolecarboxamide. IMP + H2O <=> 1-(5'-Phosphoribosyl)-5-formamido-4-imidazolecarboxamide (R01127, EC 3.5.4.10). Catalysed by phosphoribosylaminoimidazolecarboxamide formyltransferase / IMP cyclohydrolase: Lacal_1523.
* IMP <=> Xanthosine 5'-phosphate. IMP + NAD+ + H2O <=> Xanthosine 5'-phosphate + NADH + H+ (R01130, EC 1.1.1.205). Catalysed by IMP dehydrogenase: Lacal_0076.
* Xanthosine 5'-phosphate <=> Xanthosine. Xanthosine 5'-phosphate + H2O <=> Xanthosine + Orthophosphate (R02719, EC 3.1.3.5). Catalysed by 5'-nucleotidase: Lacal_2144, Lacal_2969; 5'/3'-nucleotidase: Lacal_0563.
* Xanthosine <=> Xanthine. Xanthosine + Orthophosphate <=> Xanthine + alpha-D-Ribose 1-phosphate (R02297, EC 2.4.2.1). Catalysed by purine-nucleoside phosphorylase: Lacal_0632.
* L-Asparagine <=> L-Aspartate. L-Asparagine + H2O <=> L-Aspartate + Ammonia (R00485, EC 3.5.1.1). Catalysed by L-asparaginase: Lacal_0709; L-asparaginase / beta-aspartyl-peptidase: Lacal_0910.
* Sulfate <=> Adenylyl sulfate. ATP + Sulfate <=> Diphosphate + Adenylyl sulfate (R00529, EC 2.7.7.4). Catalysed by sulfate adenylyltransferase subunit 1: Lacal_0462; sulfate adenylyltransferase subunit 2: Lacal_0463.
* L-Asparagine <=> L-Aspartate. ATP + L-Aspartate + L-Glutamine + H2O <=> AMP + Diphosphate + L-Asparagine + L-Glutamate (R00578, EC 6.3.5.4). Catalysed by asparagine synthase (glutamine-hydrolysing): Lacal_0362.
* N-Acetylornithine <=> L-Ornithine. N-Acetylornithine + H2O <=> Acetate + L-Ornithine (R00669, EC 3.5.1.16). Catalysed by acetylornithine deacetylase: Lacal_0606.
* Ethanol <=> Acetaldehyde. Ethanol + NADP+ <=> Acetaldehyde + NADPH + H+ (R00746, EC 1.1.1.2). Catalysed by alcohol dehydrogenase (NADP+): Lacal_2460.
* 5-Phosphoribosylamine <=> 5-Phospho-alpha-D-ribose 1-diphosphate. 5-Phosphoribosylamine + Diphosphate + L-Glutamate <=> L-Glutamine + 5-Phospho-alpha-D-ribose 1-diphosphate + H2O (R01072, EC 2.4.2.14). Catalysed by amidophosphoribosyltransferase: Lacal_0949.
* L-Leucine <=> 4-Methyl-2-oxopentanoate. L-Leucine + H2O + NAD+ <=> 4-Methyl-2-oxopentanoate + Ammonia + NADH + H+ (R01088, EC 1.4.1.9). Catalysed by leucine dehydrogenase: Lacal_1929.
* L-Leucine <=> 4-Methyl-2-oxopentanoate. L-Leucine + 2-Oxoglutarate <=> 4-Methyl-2-oxopentanoate + L-Glutamate (R01090, EC 2.6.1.42). Catalysed by branched-chain amino acid aminotransferase: Lacal_0261, Lacal_1629, Lacal_2147.
* N-Acetylornithine <=> N-Acetyl-L-glutamate 5-semialdehyde. N-Acetylornithine + 2-Oxoglutarate <=> N-Acetyl-L-glutamate 5-semialdehyde + L-Glutamate (R02283, EC 2.6.1.11). Catalysed by acetylornithine/N-succinyldiaminopimelate aminotransferase: Lacal_0206, Lacal_0609.
* (S)-3-Hydroxybutanoyl-CoA <=> Crotonoyl-CoA. (S)-3-Hydroxybutanoyl-CoA <=> Crotonoyl-CoA + H2O (R03026, EC 4.2.1.150). Catalysed by short-chain-enoyl-CoA hydratase: Lacal_1125.
* 5-Phosphoribosylamine <=> 5'-Phosphoribosylglycinamide. ATP + 5-Phosphoribosylamine + Glycine <=> ADP + Orthophosphate + 5'-Phosphoribosylglycinamide (R04144, EC 6.3.4.13). Catalysed by phosphoribosylamine---glycine ligase: Lacal_1052.
* 5'-Phosphoribosylglycinamide <=> 5'-Phosphoribosyl-N-formylglycinamide. 10-Formyltetrahydrofolate + 5'-Phosphoribosylglycinamide <=> Tetrahydrofolate + 5'-Phosphoribosyl-N-formylglycinamide (R04325, EC 2.1.2.2). Catalysed by phosphoribosylglycinamide formyltransferase 1: Lacal_0952.
* 5'-Phosphoribosyl-N-formylglycinamide <=> 2-(Formamido)-N1-(5'-phosphoribosyl)acetamidine. ATP + 5'-Phosphoribosyl-N-formylglycinamide + L-Glutamine + H2O <=> ADP + Orthophosphate + 2-(Formamido)-N1-(5'-phosphoribosyl)acetamidine + L-Glutamate (R04463, EC 6.3.5.3). Catalysed by phosphoribosylformylglycinamidine synthase: Lacal_1973.
* 2-(Formamido)-N1-(5'-phosphoribosyl)acetamidine <=> Aminoimidazole ribotide. ATP + 2-(Formamido)-N1-(5'-phosphoribosyl)acetamidine <=> ADP + Orthophosphate + Aminoimidazole ribotide (R04208, EC 6.3.3.1). Catalysed by phosphoribosylformylglycinamidine cyclo-ligase: Lacal_0285.
* Aminoimidazole ribotide <=> 5-Carboxyamino-1-(5-phospho-D-ribosyl)imidazole. ATP + Aminoimidazole ribotide + HCO3- <=> ADP + Orthophosphate + 5-Carboxyamino-1-(5-phospho-D-ribosyl)imidazole (R07404, EC 6.3.4.18). Catalysed by 5-(carboxyamino)imidazole ribonucleotide synthase: Lacal_1510.
* 5-Carboxyamino-1-(5-phospho-D-ribosyl)imidazole <=> 1-(5-Phospho-D-ribosyl)-5-amino-4-imidazolecarboxylate (R07405, EC 5.4.99.18). Catalysed by 5-(carboxyamino)imidazole ribonucleotide mutase: Lacal_1509.
* 1-(5-Phospho-D-ribosyl)-5-amino-4-imidazolecarboxylate <=> 1-(5'-Phosphoribosyl)-5-amino-4-(N-succinocarboxamide)-imidazole. ATP + 1-(5-Phospho-D-ribosyl)-5-amino-4-imidazolecarboxylate + L-Aspartate <=> ADP + Orthophosphate + 1-(5'-Phosphoribosyl)-5-amino-4-(N-succinocarboxamide)-imidazole (R04591, EC 6.3.2.6). Catalysed by phosphoribosylaminoimidazole-succinocarboxamide synthase: Lacal_2786.
* 1-(5'-Phosphoribosyl)-5-amino-4-(N-succinocarboxamide)-imidazole <=> 1-(5'-Phosphoribosyl)-5-amino-4-imidazolecarboxamide. 1-(5'-Phosphoribosyl)-5-amino-4-(N-succinocarboxamide)-imidazole <=> Fumarate + 1-(5'-Phosphoribosyl)-5-amino-4-imidazolecarboxamide (R04559, EC 4.3.2.2). Catalysed by adenylosuccinate lyase: Lacal_2022.
* 1-(5'-Phosphoribosyl)-5-amino-4-imidazolecarboxamide <=> 1-(5'-Phosphoribosyl)-5-formamido-4-imidazolecarboxamide. 10-Formyltetrahydrofolate + 1-(5'-Phosphoribosyl)-5-amino-4-imidazolecarboxamide <=> Tetrahydrofolate + 1-(5'-Phosphoribosyl)-5-formamido-4-imidazolecarboxamide (R04560, EC 2.1.2.3). Catalysed by phosphoribosylaminoimidazolecarboxamide formyltransferase / IMP cyclohydrolase: Lacal_1523.
* 2-Octaprenyl-6-methoxy-1,4-benzoquinone <=> 2-Octaprenyl-3-methyl-6-methoxy-1,4-benzoquinone. 2-Octaprenyl-6-methoxy-1,4-benzoquinone + S-Adenosyl-L-methionine <=> 2-Octaprenyl-3-methyl-6-methoxy-1,4-benzoquinone + S-Adenosyl-L-homocysteine (R04990). Catalysed by demethylmenaquinone methyltransferase / 2-methoxy-6-polyprenyl-1,4-benzoquinol methylase: Lacal_0522.
* D-Fructose <=> D-Fructose 6-phosphate. ATP + D-Fructose <=> ADP + D-Fructose 6-phosphate (R00760, EC 2.7.1.4). Catalysed by fructokinase: Lacal_2504.
* Sucrose <=> D-Fructose. Sucrose + H2O <=> D-Fructose + D-Glucose (R00801, EC 3.2.1.20). Catalysed by alpha-glucosidase: Lacal_0669, Lacal_2680.
* (S)-3-Methyl-2-oxopentanoic acid + Enzyme N6-(lipoyl)lysine <=> [Dihydrolipoyllysine-residue (2-methylpropanoyl)transferase] S-(2-methylbutanoyl)dihydrolipoyllysine + CO2 (R04225, EC 1.2.4.4). Catalysed by 2-oxoisovalerate dehydrogenase E1 component: Lacal_1630, Lacal_2539.
* Prephytoene diphosphate <=> all-trans-Phytoene + Diphosphate (R07270, EC 2.5.1.32). Catalysed by 15-cis-phytoene synthase: Lacal_0056.
* Enzyme N6-(dihydrolipoyl)lysine + NAD+ <=> Enzyme N6-(lipoyl)lysine + NADH + H+ (R07618, EC 1.8.1.4). Catalysed by dihydrolipoyl dehydrogenase: Lacal_2231, Lacal_2688.

## Modules complete in this genome
* Lysine biosynthesis, DAP aminotransferase pathway, aspartate => lysine (M00527)
* Valine/isoleucine biosynthesis, pyruvate => valine / 2-oxobutanoate => isoleucine (M00019)
* Tryptophan biosynthesis, chorismate => tryptophan (M00023)
* C10-C20 isoprenoid biosynthesis, bacteria (M00364)
* Histidine biosynthesis, PRPP => histidine (M00026)
* Glyoxylate cycle (M00012)
* Threonine biosynthesis, aspartate => homoserine => threonine (M00018)
* Heme biosynthesis, plants and bacteria, glutamate => heme (M00121)
* Lycopene biosynthesis, geranylgeranyl-PP => lycopene (M00097)
* Leucine biosynthesis, 2-oxoisovalerate => 2-oxoisocaproate (M00432)
* dTDP-L-Rha biosynthesis, Glc-1P => dTDP-L-Rha (M00793)
* Zeaxanthin biosynthesis, lycopene => beta-carotene => zeaxanthin (M01045)

## Related pathways
* Glycolysis / Gluconeogenesis; Citrate cycle (TCA cycle); Pentose phosphate pathway; Ascorbate and aldarate metabolism; Ubiquinone and other terpenoid-quinone biosynthesis; Arginine biosynthesis; Purine metabolism; Alanine, aspartate and glutamate metabolism; Glycine, serine and threonine metabolism; Monobactam biosynthesis; Cysteine and methionine metabolism; Valine, leucine and isoleucine degradation; Valine, leucine and isoleucine biosynthesis; Lysine biosynthesis; Carbapenem biosynthesis; Histidine metabolism; Tryptophan metabolism; Phenylalanine, tyrosine and tryptophan biosynthesis; Novobiocin biosynthesis; Cyanoamino acid metabolism; Starch and sucrose metabolism; Streptomycin biosynthesis; Polyketide sugar unit biosynthesis; Acarbose and validamycin biosynthesis; Glycerophospholipid metabolism; alpha-Linolenic acid metabolism; Glyoxylate and dicarboxylate metabolism; Butanoate metabolism; Riboflavin metabolism; Pantothenate and CoA biosynthesis; Porphyrin metabolism; Terpenoid backbone biosynthesis; Carotenoid biosynthesis
